beta-Alanine metabolism - Clostridium perfringens SM101
KEGG pathway cpr00410
Organism: Clostridium perfringens SM101 (Prokaryotes > Bacteria > Clostridia > Clostridium)
Derived from the reference map by orthology, which does not show that the pathway is active here.
Class: Metabolism > Metabolism of other amino acids

[Reactions]
Propanoyl-CoA <=> Propenoyl-CoA. Electron-transferring flavoprotein + Propanoyl-CoA <=> Reduced electron-transferring flavoprotein + Propenoyl-CoA (R04432, EC 1.3.8.1). Catalysed by butyryl-CoA dehydrogenase: bcd (CPR_2286).
L-Aspartate => beta-Alanine. L-Aspartate <=> beta-Alanine + CO2 (R00489, EC 4.1.1.15). Catalysed by glutamate decarboxylase: CPR_2029.
3-Aminopropanal => beta-Alanine. 3-Aminopropanal + NAD+ + H2O <=> beta-Alanine + NADH + H+ (R00904, EC 1.2.1.3). Catalysed by aldehyde dehydrogenase (NAD+): CPR_2296.
4-Aminobutyraldehyde => 4-Aminobutanoate. 4-Aminobutyraldehyde + NAD+ + H2O <=> 4-Aminobutanoate + NADH + H+ (R02549, EC 1.2.1.3). Catalysed by aldehyde dehydrogenase (NAD+): CPR_2296.
